Transport, Outer Membrane Porin in Escherichia coli (part 2 of 2)
Subsystem of all_models_refined (auz107/DS_Lab), a genome-scale metabolic model of Escherichia coli. It holds 247 reactions and 4 genes.

123. Glycine betaine transport via diffusion (extracellular to periplasm) (GLYBtex)
   Glycine betaine [extracellular space] ⇌ Glycine betaine [periplasm]
   Genes: (ompC) or (phoE) or (ompN) or (ompF)

124. Glycerol-2-phosphate transport via diffusion (extracellular to periplasm) (GLYC2Ptex)
   Glycerol 2-phosphate [extracellular space] ⇌ Glycerol 2-phosphate [periplasm]
   Genes: (ompC) or (phoE) or (ompN) or (ompF)

125. Glycerol-3-phosphate transport via diffusion (extracellular to periplasm) (GLYC3Ptex)
   Glycerol 3-phosphate [extracellular space] ⇌ Glycerol 3-phosphate [periplasm]
   Genes: (ompC) or (phoE) or (ompN) or (ompF)

126. D-glycerate transport via diffusion (extracellular to periplasm) (GLYCAtex)
   (R)-Glycerate [extracellular space] ⇌ (R)-Glycerate [periplasm]
   Genes: (ompC) or (phoE) or (ompN) or (ompF)

127. glycolate transport via diffusion (extracellular to periplasm) (GLYCLTtex)
   Glycolate [extracellular space] ⇌ Glycolate [periplasm]
   Genes: (ompC) or (phoE) or (ompN) or (ompF)

128. glycerol transport via diffusion (extracellular to periplasm) (GLYCtex)
   Glycerol [extracellular space] ⇌ Glycerol [periplasm]
   Genes: (ompC) or (phoE) or (ompN) or (ompF)

129. Glycine transport via diffusion (extracellular to periplasm) (GLYtex)
   Glycine [extracellular space] ⇌ Glycine [periplasm]
   Genes: (ompC) or (phoE) or (ompN) or (ompF)

130. GMP transport via diffusion (extracellular to periplasm) (GMPtex)
   GMP [extracellular space] ⇌ GMP [periplasm]
   Genes: (ompC) or (phoE) or (ompN) or (ompF)

131. guanosine transport via diffusion (extracellular to periplasm) (GSNtex)
   Guanosine [extracellular space] ⇌ Guanosine [periplasm]
   Genes: (ompC) or (phoE) or (ompN) or (ompF)

132. glutathione (ox) transport via diffusion (extracellular to periplasm) (GTHOXtex)
   Oxidized glutathione [extracellular space] ⇌ Oxidized glutathione [periplasm]
   Genes: (ompC) or (phoE) or (ompN) or (ompF)

133. glutathione transport via diffusion (extracellular to periplasm) (GTHRDtex)
   Reduced glutathione [extracellular space] ⇌ Reduced glutathione [periplasm]
   Genes: (ompC) or (phoE) or (ompN) or (ompF)

134. GTP transport via diffusion (extracellular to periplasm) (GTPtex)
   GTP [extracellular space] ⇌ GTP [periplasm]
   Genes: (ompC) or (phoE) or (ompN) or (ompF)

135. hydrogen peroxide transport via diffusion (external) (H2O2tex)
   Hydrogen peroxide [extracellular space] ⇌ Hydrogen peroxide [periplasm]
   Genes: (ompN) or (ompC) or (ompF) or (phoE)

136. h2s transport via diffusion (extracellular to periplasm) (H2Stex)
   Hydrogen sulfide [extracellular space] ⇌ Hydrogen sulfide [periplasm]
   Genes: (ompC) or (phoE) or (ompN) or (ompF)

137. hydrogen transport via diffusion (extracellular to periplasm) (H2tex)
   H2 [extracellular space] ⇌ H2 [periplasm]
   Genes: (ompF) or (ompN) or (phoE) or (ompC)

138. _3-hydroxycinnamic acid transport via diffusion (extracellular to periplasm) (HCINNMtex)
   3-hydroxycinnamic acid [extracellular space] ⇌ 3-hydroxycinnamic acid [periplasm]
   Genes: (ompC) or (phoE) or (ompN) or (ompF)

139. mercury (Hg+2) transport via diffusion (extracellular to periplasm) (HG2tex)
   Hg2+ [extracellular space] ⇌ Hg2+ [periplasm]
   Genes: (ompC) or (phoE) or (ompN) or (ompF)

140. L-histidine transport via diffusion (extracellular to periplasm) (HIStex)
   L-Histidine [extracellular space] ⇌ L-Histidine [periplasm]
   Genes: (ompC) or (phoE) or (ompN) or (ompF)

141. L-homoserine transport via diffusion (extracellular to periplasm) (HOMtex)
   L-Homoserine [extracellular space] ⇌ L-Homoserine [periplasm]
   Genes: (ompC) or (phoE) or (ompN) or (ompF)

142. _3-(3-hydroxyphenyl)propionate transport via diffusion (extracellular to periplasm) (HPPPNtex)
   3-(3-hydroxy-phenyl)propionate [extracellular space] ⇌ 3-(3-hydroxy-phenyl)propionate [periplasm]
   Genes: (phoE) or (ompF) or (ompC) or (ompN)

143. Hexanoate transport via diffusion (extracellular to periplasm) (HXAtex)
   Hexanoate (n-C6:0) [extracellular space] ⇌ Hexanoate (n-C6:0) [periplasm]
   Genes: (ompC) or (phoE) or (ompN) or (ompF)

144. Hypoxanthine transport via diffusion (extracellular to periplasm) (HYXNtex)
   Hypoxanthine [extracellular space] ⇌ Hypoxanthine [periplasm]
   Genes: (ompC) or (phoE) or (ompN) or (ompF)

145. proton transport via diffusion (extracellular to periplasm) (Htex)
   H+ [extracellular space] ⇌ H+ [periplasm]
   Genes: (phoE) or (ompF) or (ompC) or (ompN)

146. L-idonate transport via diffusion (extracellular to periplasm) (IDONtex)
   L-Idonate [extracellular space] ⇌ L-Idonate [periplasm]
   Genes: (ompC) or (phoE) or (ompN) or (ompF)

147. L-isoleucine transport via diffusion (extracellular to periplasm) (ILEtex)
   L-Isoleucine [extracellular space] ⇌ L-Isoleucine [periplasm]
   Genes: (ompC) or (phoE) or (ompN) or (ompF)

148. IMP transport via diffusion (extracellular to periplasm) (IMPtex)
   IMP [extracellular space] ⇌ IMP [periplasm]
   Genes: (ompC) or (phoE) or (ompN) or (ompF)

149. Indole transport via diffusion (extracellular to periplasm) (INDOLEtex)
   Indole [extracellular space] ⇌ Indole [periplasm]
   Genes: (ompC) or (phoE) or (ompN) or (ompF)

150. inositol transport via diffusion (extracellular to periplasm) (INSTtex)
   myo-Inositol [extracellular space] ⇌ myo-Inositol [periplasm]
   Genes: (ompC) or (phoE) or (ompN) or (ompF)

151. isethionate transport via diffusion (extracellular to periplasm) (ISETACtex)
   Isethionic acid [extracellular space] ⇌ Isethionic acid [periplasm]
   Genes: (ompC) or (phoE) or (ompN) or (ompF)

152. potassium transport via diffusion (extracellular to periplasm) (Ktex)
   potassium [extracellular space] ⇌ potassium [periplasm]
   Genes: (ompC) or (phoE) or (ompN) or (ompF)

153. Lactose transport via diffusion (extracellular to periplasm) (LCTStex)
   Lactose [extracellular space] ⇌ Lactose [periplasm]
   Genes: (ompC) or (phoE) or (ompN) or (ompF)

154. L-leucine transport via diffusion (extracellular to periplasm) (LEUtex)
   L-Leucine [extracellular space] ⇌ L-Leucine [periplasm]
   Genes: (ompC) or (phoE) or (ompN) or (ompF)

155. L-lysine transport via diffusion (extracellular to periplasm) (LYStex)
   L-Lysine [extracellular space] ⇌ L-Lysine [periplasm]
   Genes: (ompC) or (phoE) or (ompN) or (ompF)

156. L-Lyxose transport via diffusion (extracellular to periplasm) (LYXtex)
   L-Lyxose [extracellular space] ⇌ L-Lyxose [periplasm]
   Genes: (ompC) or (phoE) or (ompN) or (ompF)

157. L-lactate transport via diffusion (extracellular to periplasm) (L_LACtex)
   L-Lactate [extracellular space] ⇌ L-Lactate [periplasm]
   Genes: (ompC) or (phoE) or (ompN) or (ompF)

158. D-Malate transport via diffusion (extracellular to periplasm) (MALDtex)
   D-Malate [extracellular space] ⇌ D-Malate [periplasm]
   Genes: (ompN) or (ompC) or (ompF) or (phoE)

159. Malate transport via diffusion (extracellular to periplasm) (MALtex)
   L-Malate [extracellular space] ⇌ L-Malate [periplasm]
   Genes: (ompC) or (phoE) or (ompN) or (ompF)

160. Mannose 6-phosphate transport via diffusion (extracellular to periplasm) (MAN6Ptex)
   D-Mannose 6-phosphate [extracellular space] ⇌ D-Mannose 6-phosphate [periplasm]
   Genes: (ompC) or (phoE) or (ompN) or (ompF)

161. _2-O-alpha-mannosyl-D-glycerate transport via diffusion (extracellular to periplasm) (MANGLYCtex)
   2(alpha-D-Mannosyl)-D-glycerate [extracellular space] ⇌ 2(alpha-D-Mannosyl)-D-glycerate [periplasm]
   Genes: (ompC) or (phoE) or (ompN) or (ompF)

162. D-mannose transport via diffusion (extracellular to periplasm) (MANtex)
   D-Mannose [extracellular space] ⇌ D-Mannose [periplasm]
   Genes: (ompC) or (phoE) or (ompN) or (ompF)

163. melibiose transport via diffusion (extracellular to periplasm) (MELIBtex)
   Melibiose [extracellular space] ⇌ Melibiose [periplasm]
   Genes: (ompC) or (phoE) or (ompN) or (ompF)

164. D-methionine transport via diffusion (extracellular to periplasm) (METDtex)
   D-Methionine [extracellular space] ⇌ D-Methionine [periplasm]
   Genes: (ompC) or (phoE) or (ompN) or (ompF)

165. L-methionine S-oxide diffusion (extracellular) (METSOX1tex)
   L-Methionine Sulfoxide [extracellular space] ⇌ L-Methionine Sulfoxide [periplasm]
   Genes: (ompC) or (phoE) or (ompN) or (ompF)

166. L-methionine R-oxide diffusion (extracellular) (METSOX2tex)
   L-methionine-R-sulfoxide [extracellular space] ⇌ L-methionine-R-sulfoxide [periplasm]
   Genes: (ompC) or (phoE) or (ompN) or (ompF)

167. L-methionine transport via diffusion (extracellular to periplasm) (METtex)
   L-Methionine [extracellular space] ⇌ L-Methionine [periplasm]
   Genes: (ompC) or (phoE) or (ompN) or (ompF)

168. magnesium (Mg+2) transport via diffusion (extracellular to periplasm) (MG2tex)
   magnesium [extracellular space] ⇌ magnesium [periplasm]
   Genes: (ompC) or (phoE) or (ompN) or (ompF)

169. S-methyl-L-methionine transport via diffusion (extracellular to periplasm) (MMETtex)
   S-Methyl-L-methionine [extracellular space] ⇌ S-Methyl-L-methionine [periplasm]
   Genes: (ompC) or (phoE) or (ompN) or (ompF)

170. mannitol transport via diffusion (extracellular to periplasm) (MNLtex)
   D-Mannitol [extracellular space] ⇌ D-Mannitol [periplasm]
   Genes: (ompF) or (ompN) or (phoE) or (ompC)

171. Manganese (Mn+2) transport via diffusion (extracellular to periplasm) (MNtex)
   Mn2+ [extracellular space] ⇌ Mn2+ [periplasm]
   Genes: (ompC) or (phoE) or (ompN) or (ompF)

172. molybdate transport via diffusion (extracellular to periplasm) (MOBDtex)
   Molybdate [extracellular space] ⇌ Molybdate [periplasm]
   Genes: (ompC) or (phoE) or (ompN) or (ompF)

173. methanesulfonate transport via diffusion (extracellular to periplasm) (MSO3tex)
   methanesulfonate [extracellular space] ⇌ methanesulfonate [periplasm]
   Genes: (ompC) or (phoE) or (ompN) or (ompF)

174. nitrious oxide transport via diffusion (extracellular to periplasm) (N2Otex)
   Nitrous oxide [extracellular space] ⇌ Nitrous oxide [periplasm]
   Genes: (ompC) or (phoE) or (ompN) or (ompF)

175. Nicotinic acid transport via diffusion (extracellular to periplasm) (NACtex)
   Nicotinate [extracellular space] ⇌ Nicotinate [periplasm]
   Genes: (ompC) or (phoE) or (ompN) or (ompF)

176. sodium transport via diffusion (extracellular to periplasm) (NAtex)
   Sodium [extracellular space] ⇌ Sodium [periplasm]
   Genes: (ompC) or (phoE) or (ompN) or (ompF)

177. ammonia transport via diffusion (extracellular to periplasm) (NH4tex)
   Ammonium [extracellular space] ⇌ Ammonium [periplasm]
   Genes: (ompC) or (phoE) or (ompN) or (ompF)

178. nickel transport via diffusion (extracellular to periplasm) (NI2tex)
   nickel [extracellular space] ⇌ nickel [periplasm]
   Genes: (ompN) or (ompC) or (ompF) or (phoE)

179. NMN transport via diffusion (extracellular to periplasm) (NMNtex)
   NMN [extracellular space] ⇌ NMN [periplasm]
   Genes: (ompC) or (phoE) or (ompN) or (ompF)

180. nitrite transport via diffusion (extracellular to periplasm) (NO2tex)
   Nitrite [extracellular space] ⇌ Nitrite [periplasm]
   Genes: (ompC) or (phoE) or (ompN) or (ompF)

181. nitrate transport via diffusion (extracellular to periplasm) (NO3tex)
   Nitrate [extracellular space] ⇌ Nitrate [periplasm]
   Genes: (ompN) or (phoE) or (ompC) or (ompF)

182. nitric oxide transport via diffusion (extracellular to periplasm) (NOtex)
   Nitric oxide [extracellular space] ⇌ Nitric oxide [periplasm]
   Genes: (ompC) or (phoE) or (ompN) or (ompF)

183. superoxide anion transport via diffusion (extracellular to periplasm) (O2Stex)
   Superoxide anion [extracellular space] ⇌ Superoxide anion [periplasm]
   Genes: (ompC) or (phoE) or (ompN) or (ompF)

184. oxygen transport via diffusion (extracellular to periplasm) (O2tex)
   O2 [extracellular space] ⇌ O2 [periplasm]
   Genes: (ompC) or (phoE) or (ompN) or (ompF)

185. Octanoate transport via diffusion (extracellular to periplasm) (OCTAtex)
   octanoate (n-C8:0) [extracellular space] ⇌ octanoate (n-C8:0) [periplasm]
   Genes: (ompC) or (phoE) or (ompN) or (ompF)

186. ornithine transport via diffusion (extracellular to periplasm) (ORNtex)
   Ornithine [extracellular space] ⇌ Ornithine [periplasm]
   Genes: (ompC) or (phoE) or (ompN) or (ompF)

187. Orotate transport via diffusion (extracellular to periplasm) (OROTtex)
   Orotate [extracellular space] ⇌ Orotate [periplasm]
   Genes: (ompF) or (ompC) or (ompN) or (phoE)

188. phenethylacetaldehyde transport via diffusion (extracellular to periplasm) (PACALDtex)
   Phenylacetaldehyde [extracellular space] ⇌ Phenylacetaldehyde [periplasm]
   Genes: (ompN) or (ompC) or (ompF) or (phoE)

189. phenethylamine transport via diffusion (extracellular to periplasm) (PEAMNtex)
   Phenethylamine [extracellular space] ⇌ Phenethylamine [periplasm]
   Genes: (ompC) or (phoE) or (ompN) or (ompF)

190. L-phenylalanine transport via diffusion (extracellular to periplasm) (PHEtex)
   L-Phenylalanine [extracellular space] ⇌ L-Phenylalanine [periplasm]
   Genes: (ompC) or (phoE) or (ompN) or (ompF)

191. phosphate transport via diffusion (extracellular to periplasm) (PItex)
   Phosphate [extracellular space] ⇌ Phosphate [periplasm]
   Genes: (ompC) or (phoE) or (ompN) or (ompF)

192. Pantothenate transport via diffusion (extracellular to periplasm) (PNTOtex)
   (R)-Pantothenate [extracellular space] ⇌ (R)-Pantothenate [periplasm]
   Genes: (ompC) or (phoE) or (ompN) or (ompF)

193. propanal transport via diffusion (extracellular to periplasm) (PPALtex)
   Propanal [extracellular space] ⇌ Propanal [periplasm]
   Genes: (ompC) or (phoE) or (ompN) or (ompF)

194. propionate transport via diffusion (PPAtex)
   Propionate (n-C3:0) [extracellular space] ⇌ Propionate (n-C3:0) [periplasm]
   Genes: (phoE) or (ompN) or (ompC) or (ompF)

195. _3-phenylpropionate transport via diffusion (extracellular to periplasm) (PPPNtex)
   Phenylpropanoate [extracellular space] ⇌ Phenylpropanoate [periplasm]
   Genes: (ompC) or (phoE) or (ompN) or (ompF)

196. Phosphonate transport via diffusion (extracellular to periplasm) (PPTtex)
   Phosphonate [extracellular space] ⇌ Phosphonate [periplasm]
   Genes: (ompC) or (phoE) or (ompN) or (ompF)

197. L-Prolinylglycine transport via diffusion (extracellular to periplasm) (PROGLYtex)
   L-Prolinylglycine [extracellular space] ⇌ L-Prolinylglycine [periplasm]
   Genes: (ompC) or (phoE) or (ompN) or (ompF)

198. L-proline transport via diffusion (extracellular to periplasm) (PROtex)
   L-Proline [extracellular space] ⇌ L-Proline [periplasm]
   Genes: (ompC) or (phoE) or (ompN) or (ompF)

199. psicoselysine transporter via diffusion (extracellular) (PSCLYStex)
   psicoselysine [extracellular space] ⇌ psicoselysine [periplasm]
   Genes: (phoE) or (ompF) or (ompN) or (ompC)

200. phospho-L-serine transport via diffusion (extracellular to periplasm) (PSERtex)
   O-Phospho-L-serine [extracellular space] ⇌ O-Phospho-L-serine [periplasm]
   Genes: (ompC) or (phoE) or (ompN) or (ompF)

201. putrescine transport via diffusion (extracellular to periplasm) (PTRCtex)
   Putrescine [extracellular space] ⇌ Putrescine [periplasm]
   Genes: (ompC) or (phoE) or (ompN) or (ompF)

202. pyruvate transport via diffusion (extracellular to periplasm) (PYRtex)
   Pyruvate [extracellular space] ⇌ Pyruvate [periplasm]
   Genes: (ompC) or (phoE) or (ompN) or (ompF)

203. Ribose 5-phosphate transport via diffusion (extracellular to periplasm) (R5Ptex)
   alpha-D-Ribose 5-phosphate [extracellular space] ⇌ alpha-D-Ribose 5-phosphate [periplasm]
   Genes: (ompC) or (phoE) or (ompN) or (ompF)

204. ribose transport via diffusion (extracellular to periplasm) (RIBtex)
   D-Ribose [extracellular space] ⇌ D-Ribose [periplasm]
   Genes: (ompC) or (phoE) or (ompN) or (ompF)

205. L-rhamnose transport via diffusion (extracellular to periplasm) (RMNtex)
   L-Rhamnose [extracellular space] ⇌ L-Rhamnose [periplasm]
   Genes: (ompC) or (phoE) or (ompN) or (ompF)

206. D-sorbitol transport via diffusion (extracellular to periplasm) (SBTtex)
   D-Sorbitol [extracellular space] ⇌ D-Sorbitol [periplasm]
   Genes: (ompC) or (phoE) or (ompN) or (ompF)

207. L-serine transport via diffusion (extracellular to periplasm) (SERtex)
   L-Serine [extracellular space] ⇌ L-Serine [periplasm]
   Genes: (ompC) or (phoE) or (ompN) or (ompF)

208. shikimate transport via diffusion (extracellular to periplasm) (SKMtex)
   Shikimate [extracellular space] ⇌ Shikimate [periplasm]
   Genes: (ompC) or (phoE) or (ompN) or (ompF)

209. SO2 transport via diffusion (extracellular to periplasm) (SO2tex)
   sulfur dioxide [extracellular space] ⇌ sulfur dioxide [periplasm]
   Genes: (ompC) or (phoE) or (ompN) or (ompF)

210. sulfite transport via diffusion (extracellular to periplasm) (SO3tex)
   Sulfite [extracellular space] ⇌ Sulfite [periplasm]
   Genes: (ompF) or (ompN) or (phoE) or (ompC)

211. sulfate transport via diffusion (extracellular to periplasm) (SO4tex)
   Sulfate [extracellular space] ⇌ Sulfate [periplasm]
   Genes: (ompC) or (phoE) or (ompN) or (ompF)

212. spermidine transport via diffusion (extracellular to periplasm) (SPMDtex)
   Spermidine [extracellular space] ⇌ Spermidine [periplasm]
   Genes: (ompC) or (phoE) or (ompN) or (ompF)

213. succinate transport via diffusion (extracellular to periplasm) (SUCCtex)
   Succinate [extracellular space] ⇌ Succinate [periplasm]
   Genes: (ompC) or (phoE) or (ompN) or (ompF)

214. sucrose transport transport via diffusion (extracellular to periplasm) (SUCRtex)
   Sucrose [extracellular space] ⇌ Sucrose [periplasm]
   Genes: (ompC) or (phoE) or (ompN) or (ompF)

215. sulfoaceate transport via diffusion (extracellular to periplasm) (SULFACtex)
   sulfoacetate [extracellular space] ⇌ sulfoacetate [periplasm]
   Genes: (ompC) or (phoE) or (ompN) or (ompF)

216. Tartrate transport via diffusion (extracellular to periplasm) (TARTRtex)
   L-tartrate [extracellular space] ⇌ L-tartrate [periplasm]
   Genes: (ompC) or (phoE) or (ompN) or (ompF)

217. taurine transport via diffusion (extracellular to periplasm) (TAURtex)
   Taurine [extracellular space] ⇌ Taurine [periplasm]
   Genes: (ompC) or (phoE) or (ompN) or (ompF)

218. Thiocyanate transport via diffusion (extracellular to periplasm) (TCYNTtex)
   Thiocyanate [extracellular space] ⇌ Thiocyanate [periplasm]
   Genes: (phoE) or (ompF) or (ompC) or (ompN)

219. thymidine transport via diffusion (extracellular to periplasm) (THMDtex)
   Thymidine [extracellular space] ⇌ Thymidine [periplasm]
   Genes: (ompC) or (phoE) or (ompN) or (ompF)

220. Thiamine transport via diffusion (extracellular to periplasm) (THMtex)
   Thiamin [extracellular space] ⇌ Thiamin [periplasm]
   Genes: (ompC) or (phoE) or (ompN) or (ompF)

221. phospho-L-threonine transport via diffusion (extracellular to periplasm) (THRPtex)
   L-Threonine O-3-phosphate [extracellular space] ⇌ L-Threonine O-3-phosphate [periplasm]
   Genes: (ompC) or (phoE) or (ompN) or (ompF)

222. L-threonine transport via diffusion (extracellular to periplasm) (THRtex)
   L-Threonine [extracellular space] ⇌ L-Threonine [periplasm]
   Genes: (ompC) or (phoE) or (ompN) or (ompF)

223. thymine transport via diffusion (extracellular to periplasm) (THYMtex)
   Thymine [extracellular space] ⇌ Thymine [periplasm]
   Genes: (ompC) or (ompF) or (ompN) or (phoE)

224. Trimethylamine N-oxide transport via diffusion (extracellular to periplasm) (TMAOtex)
   Trimethylamine N-oxide [extracellular space] ⇌ Trimethylamine N-oxide [periplasm]
   Genes: (ompC) or (phoE) or (ompN) or (ompF)

225. Trimethylamine transport via diffusion (extracellular to periplasm) (TMAtex)
   trimethylamine [extracellular space] ⇌ trimethylamine [periplasm]
   Genes: (ompN) or (ompC) or (ompF) or (phoE)

226. trehalose transport via diffusion (extracellular to periplasm) (TREtex)
   Trehalose [extracellular space] ⇌ Trehalose [periplasm]
   Genes: (ompC) or (phoE) or (ompN) or (ompF)

227. L-tryptophan transport via diffusion (extracellular to periplasm) (TRPtex)
   L-Tryptophan [extracellular space] ⇌ L-Tryptophan [periplasm]
   Genes: (ompC) or (phoE) or (ompN) or (ompF)

228. thiosulfate transport via diffusion (extracellular to periplasm) (TSULtex)
   Thiosulfate [extracellular space] ⇌ Thiosulfate [periplasm]
   Genes: (ompC) or (phoE) or (ompN) or (ompF)

229. tungstate transport via diffusion (extracellular to periplasm) (TUNGStex)
   tungstate [extracellular space] ⇌ tungstate [periplasm]
   Genes: (phoE) or (ompF) or (ompN) or (ompC)

230. tyramine transport via diffusion (extracellular to periplasm) (TYMtex)
   Tyramine [extracellular space] ⇌ Tyramine [periplasm]
   Genes: (ompC) or (phoE) or (ompN) or (ompF)

231. phopho-L-tyrosine transport via diffusion (extracellular to periplasm) (TYRPtex)
   Phosphotyrosine [extracellular space] ⇌ Phosphotyrosine [periplasm]
   Genes: (ompC) or (phoE) or (ompN) or (ompF)

232. L-tyrosine transport via diffusion (extracellular to periplasm) (TYRtex)
   L-Tyrosine [extracellular space] ⇌ L-Tyrosine [periplasm]
   Genes: (ompC) or (phoE) or (ompN) or (ompF)

233. UDP-N-acetyl-D-glucosamine transport via diffusion (extracellular to periplasm) (UACGAMtex)
   UDP-N-acetyl-D-glucosamine [extracellular space] ⇌ UDP-N-acetyl-D-glucosamine [periplasm]
   Genes: (ompC) or (phoE) or (ompN) or (ompF)

234. UDP-N-acetyl-D-galactosamine transport via diffusion (extracellular to periplasm) (UDPACGALtex)
   UDP-N-acetyl-D-galactosamine [extracellular space] ⇌ UDP-N-acetyl-D-galactosamine [periplasm]
   Genes: (ompC) or (phoE) or (ompN) or (ompF)

235. UDPgalactose transport via diffusion (extracellular to periplasm) (UDPGALtex)
   UDPgalactose [extracellular space] ⇌ UDPgalactose [periplasm]
   Genes: (ompC) or (phoE) or (ompN) or (ompF)

236. UDP-D-glucuronate transport via diffusion (extracellular to periplasm) (UDPGLCURtex)
   UDP-D-glucuronate [extracellular space] ⇌ UDP-D-glucuronate [periplasm]
   Genes: (ompC) or (phoE) or (ompN) or (ompF)

237. UDPglucose transport via diffusion (extracellular to periplasm) (UDPGtex)
   UDPglucose [extracellular space] ⇌ UDPglucose [periplasm]
   Genes: (ompF) or (ompN) or (phoE) or (ompC)

238. UMP transport via diffusion (extracellular to periplasm) (UMPtex)
   UMP [extracellular space] ⇌ UMP [periplasm]
   Genes: (phoE) or (ompF) or (ompC) or (ompN)

239. uracil transport via diffusion (extracellular to periplasm) (URAtex)
   Uracil [extracellular space] ⇌ Uracil [periplasm]
   Genes: (ompC) or (phoE) or (ompN) or (ompF)

240. Urea transport via diffusion (extracellular to periplasm) (UREAtex)
   Urea [extracellular space] ⇌ Urea [periplasm]
   Genes: (ompC) or (phoE) or (ompN) or (ompF)

241. L-valine transport via diffusion (extracellular to periplasm) (VALtex)
   L-Valine [extracellular space] ⇌ L-Valine [periplasm]
   Genes: (ompC) or (phoE) or (ompN) or (ompF)

242. xanthine transport via diffusion (extracellular to periplasm) (XANtex)
   Xanthine [extracellular space] ⇌ Xanthine [periplasm]
   Genes: (ompC) or (phoE) or (ompN) or (ompF)

243. XMP transport via diffusion (extracellular to periplasm) (XMPtex)
   Xanthosine 5'-phosphate [extracellular space] ⇌ Xanthosine 5'-phosphate [periplasm]
   Genes: (ompC) or (phoE) or (ompN) or (ompF)

244. xanthosine transport via diffusion (extracellular to periplasm) (XTSNtex)
   Xanthosine [extracellular space] ⇌ Xanthosine [periplasm]
   Genes: (ompC) or (phoE) or (ompN) or (ompF)

245. L-xylulose transport via diffusion (extracellular to periplasm) (XYLUtex)
   L-Xylulose [extracellular space] ⇌ L-Xylulose [periplasm]
   Genes: (ompC) or (phoE) or (ompN) or (ompF)

246. D-xylose transport via diffusion (extracellular to periplasm) (XYLtex)
   D-Xylose [extracellular space] ⇌ D-Xylose [periplasm]
   Genes: (ompC) or (phoE) or (ompN) or (ompF)

247. zinc (Zn+2) transport via diffusion (extracellular to periplasm) (Zn2tex)
   Zinc [extracellular space] ⇌ Zinc [periplasm]
   Genes: (ompC) or (phoE) or (ompN) or (ompF)